Phenylobacterium-zucineum (paromita98/RECONSTRUCTION-OF-GENOME-SCALE-METABOLIC-MODEL): hydroxycinnamic acid tyramine amides biosynthesis
Organism: Phenylobacterium zucineum
3 reactions and 1 gene.

- H+ + L-Tyrosine → CO2 + Tyramine in the cytosol. L-tyrosine carboxy-lyase (tyramine-forming) (EC 4.1.1.28, 4.1.1.25), encoded by NC_011144_1_765950_764532.
- Tyramine + Feruloyl-CoA → H+ + CoA + N-Feruloyltyramine in the cytosol. Feruloyl-CoA:tyramine N-(hydroxycinnamoyl)transferase (EC 2.3.1.110), no gene assigned.
- H+ + L-Dopa → CO2 + Dopamine in the cytosol. 3,4-Dihydroxy-L-phenylalanine carboxy-lyase (EC 4.1.1.28, 4.1.1.25), encoded by NC_011144_1_765950_764532.